Cardiolipin Biosynthesis CL(18:4(6Z,9Z,12Z,15Z)/18:2(9Z,12Z)/22:5(7Z,10Z,13Z,16Z,19Z)/20:2(11Z,14Z)) (SMP0298094)

Organism: Mus musculus
Category: Metabolite Pathway / Metabolic

Summary
Cardiolipin (CL) is an important component of the inner mitochondrial membrane where it constitutes about 20% of the total lipid composition. It is essential for the optimal function of numerous enzymes that are involved in mitochondrial energy metabolism (Wikipedia). Cardiolipin biosynthesis occurs mainly in the mitochondria, but there also exists an alternative synthesis route for CDP-diacylglycerol that takes place in the endoplasmic reticulum. This second route may supplement this pathway. All membrane-localized enzymes are coloured dark green in the image. First, dihydroxyacetone phosphate (or glycerone phosphate) from glycolysis is used by the cytosolic enzyme glycerol-3-phosphate dehydrogenase [NAD(+)] to synthesize sn-glycerol 3-phosphate. Second, the mitochondrial outer membrane enzyme glycerol-3-phosphate acyltransferase esterifies an acyl-group to the sn-1 position of sn-glycerol 3-phosphate to form 1-acyl-sn-glycerol 3-phosphate (lysophosphatidic acid or LPA). Third, the enzyme 1-acyl-sn-glycerol-3-phosphate acyltransferase converts LPA into phosphatidic acid (PA or 1,2-diacyl-sn-glycerol 3-phosphate) by esterifying an acyl-group to the sn-2 position of the glycerol backbone. PA is then transferred to the inner mitochondrial membrane to continue cardiolipin synthesis. Fourth, magnesium-dependent phosphatidate cytidylyltransferase catalyzes the conversion of PA into CDP-diacylglycerol. Fifth, CDP-diacylglycerol--glycerol-3-phosphate 3-phosphatidyltransferase synthesizes phosphatidylglycerophosphate (PGP). Sixth, phosphatidylglycerophosphatase and protein-tyrosine phosphatase dephosphorylates PGP to form phosphatidylglycerol (PG). Last, cardiolipin synthase catalyzes the synthesis of cardiolipin by transferring a phosphatidyl group from a second CDP-diacylglycerol to PG. It requires a divalent metal cation cofactor.

Reactions among these elements
1. Dihydroxyacetone phosphate + NADH => Glycerol 3-phosphate + NAD; catalyst: Glycerol-3-phosphate dehydrogenase [NAD(+)], cytoplasmic (Gpd1)
2. Stearidonoyl-CoA + Glycerol 3-phosphate => Coenzyme A + LysoPA(18:4(6Z,9Z,12Z,15Z)/0:0); catalyst: Glycerol-3-phosphate acyltransferase (Gpam)

Proteins
Glycerol-3-phosphate dehydrogenase [NAD(+)], cytoplasmic (Gpd1, P13707); Glycerol-3-phosphate dehydrogenase [NAD(+)], cytoplasmic (Gpd1, Q5DTS5); 1-Acyl-sn-glycerol-3-phosphate acyltransferase epsilon (Agpat5, Q9D1E8); 1-acyl-sn-glycerol-3-phosphate acyltransferase epsilon (Agpat5, Q8CGN6); Phosphatidate cytidylyltransferase 2 (Cds2, Q99L43); Phosphatidate cytidylyltransferase 2 (Cds2, Q6NSU1); CDP-diacylglycerol--glycerol-3-phosphate 3-phosphatidyltransferase, mitochondrial (Pgs1, Q8BHF7); CDP-diacylglycerol--glycerol-3-phosphate 3-phosphatidyltransferase, mitochondrial (Pgs1, Q8R4R7); Phosphatidylglycerophosphatase and protein-tyrosine phosphatase 1 (Ptpmt1, Q66GT5); Phosphatidylglycerophosphatase and protein-tyrosine phosphatase 1 (Ptpmt1, Q9D622); Glycerol-3-phosphate acyltransferase; Cardiolipin synthase

Genes in the diagram
Gpam, Crls1

Metabolites
Coenzyme A; Cytidine monophosphate; Cytidine triphosphate; Dihydroxyacetone phosphate; Glycerol 3-phosphate; Hydrogen Ion; Linoleoyl-CoA; LysoPA(18:4(6Z,9Z,12Z,15Z)/0:0); NAD; NADH; PA(18:4(6Z,9Z,12Z,15Z)/18:2(9Z,12Z)); PG(16:0/16:0); Phosphate; Pyrophosphate; Stearidonoyl-CoA; Water

References
PMID 3027100, PMID 3755721, PMID 3015943, PMID 1721057, PMID 16682971, PMID 16141072